Glycolysis/gluconeogenesis in Escherichia coli DEC9E
Subsystem of AGORA2 Escherichia coli DEC9E, a genome-scale metabolic model of Escherichia coli DEC9E, version 2.01. It holds 38 reactions and 67 genes.

reaction | equation | compartment | EC | gene rule | PMID
6-phospho-beta-glucosidase | H2O + Salicin 6-phosphate => 2-(Hydroxymethyl)phenol + D-Glucose 6-phosphate | cytosol | 3.2.1.86 | BE89_RS03950 or WP_000643236.1 or BE89_RS08190 or WP_000110313.1 or WP_001344773.1 or WP_000078722.1 | -
alpha-D-Glucose 6-phosphate ketol-isomerase | D-Glucose 6-phosphate <=> beta-D-glucose 6-phosphate | cytosol | 5.3.1.9 | BE89_RS18090 or WP_000790012.1 | -
beta-D-Glucose 6-phosphate ketol-isomerase | beta-D-glucose 6-phosphate <=> D-Fructose 6-phosphate | cytosol | 5.3.1.9 | BE89_RS18090 or WP_000790012.1 | -
Phosphofructokinase | ATP + D-Fructose 6-phosphate => ADP + D-Fructose 1,6-bisphosphate + H+ | cytosol | 2.7.1.11 | 868179.3.2318_23.peg or 868179.3.4574_22.peg | -
Fructose-Bisphosphate Aldolase | D-Fructose 1,6-bisphosphate <=> Dihydroxyacetone phosphate + Glyceraldehyde 3-phosphate | cytosol | 4.1.2.13 | 868179.3.2771_4.peg or 868179.3.3795_5.peg | -
Triose-Phosphate Isomerase | Dihydroxyacetone phosphate <=> Glyceraldehyde 3-phosphate | cytosol | 5.3.1.1 | 868179.3.4570_45.peg | -
Glyceraldehyde-3-Phosphate Dehydrogenase | Glyceraldehyde 3-phosphate + NAD+ + phosphate <=> 3-Phospho-D-glyceroyl phosphate + H+ + NADH | cytosol | 1.2.1.12, 1.2.1.59 | 868179.3.1873_11.peg or 868179.3.2370_11.peg | -
Acylphosphatase | 3-Phospho-D-glyceroyl phosphate + H2O => 3-Phospho-D-glycerate + H+ + phosphate | cytosol | 3.6.1.7 | BE89_RS19430 | -
Phosphoglycerate Kinase | 3-Phospho-D-glycerate + ATP <=> 3-Phospho-D-glyceroyl phosphate + ADP | cytosol | 2.7.2.3 | 868179.3.3796_30.peg | -
Diphosphoglyceromutase | 3-Phospho-D-glyceroyl phosphate <=> 2,3-bisphosphonato-D-glycerate(5-) + H+ | cytosol | 5.4.2.4 | BE89_RS12855 | -
Phosphoglycerate Mutase | D-Glycerate 2-phosphate <=> 3-Phospho-D-glycerate | cytosol | 5.4.2.1, 5.4.2.11, 5.4.2.12 | 868179.3.5568_33.peg or 868179.3.847_33.peg | -
Fructose-Bisphosphatase | D-Fructose 1,6-bisphosphate + H2O => D-Fructose 6-phosphate + phosphate | cytosol | 3.1.3.11 | 868179.3.3805_10.peg or 868179.3.4564_10.peg or 868179.3.5360_8.peg | -
Glucose-6-Phosphate Isomerase | D-Glucose 6-phosphate <=> D-Fructose 6-phosphate | cytosol | 5.3.1.9 | 868179.3.1502_27.peg | -
phosphoglucomutase | beta D-Glucose 1-phosphate <=> beta-D-glucose 6-phosphate | cytosol | 5.4.2.2 | (BE89_RS16800 or WP_000775799.1) or (WP_000775799.1 or BE89_RS16800) | -
Phosphoglucomutase | D-Glucose 1-phosphate <=> D-Glucose 6-phosphate | cytosol | 5.4.2.2, 5.4.2.5, 5.4.2.8 | BE89_RS21155 or (WP_000775799.1 or BE89_RS16800) | -
Salicin 6 phosphate glucohydrolase | H2O + Salicin 6-phosphate => 2-(Hydroxymethyl)phenol + beta-D-glucose 6-phosphate | cytosol | 3.2.1.86 | BE89_RS09170 or (BE89_RS03950 or WP_000643236.1 or WP_000110313.1 or BE89_RS08190 or WP_000078722.1 or WP_001344773.1) or (WP_000110313.1 or BE89_RS08190 or BE89_RS03950 or WP_000643236.1 or WP_000078722.1 or WP_001344773.1) | -
Arbutin 6-phosphate glucohydrolase | Arbutin 6-phosphate + H2O => D-Glucose 6-phosphate + Hydroquinone | cytosol | 3.2.1.86 | WP_001344773.1 or WP_000078722.1 or BE89_RS03950 or WP_000643236.1 or BE89_RS08190 or WP_000110313.1 | -
Arbutin 6-phosphate glucohydrolase | Arbutin 6-phosphate + H2O => beta-D-glucose 6-phosphate + Hydroquinone | cytosol | 3.2.1.86 | BE89_RS09170 or (BE89_RS03950 or WP_000643236.1 or WP_000110313.1 or BE89_RS08190 or WP_000078722.1 or WP_001344773.1) or (WP_001344773.1 or WP_000078722.1 or WP_000110313.1 or BE89_RS08190 or WP_000643236.1 or BE89_RS03950) | -
alpha-D-Hexose 1-phosphate 1,6-phosphomutase | alpha-D-Hexose 1-phosphate <=> alpha-D-Hexose 6-phosphate | cytosol | - | WP_000775799.1 or BE89_RS16800 | -
alcohol dehydrogenase (ethanol) | Ethanol + NAD+ <=> Acetaldehyde + H+ + NADH | cytosol | 1.1.1.1, 1.1.1.71 | (BE89_RS16230 or WP_001345322.1 or BE89_RS23025 or BE89_RS00755 or BE89_RS17375 or WP_000737337.1 or WP_001345756.1 or BE89_RS03300) or (WP_001345756.1 or BE89_RS03300 or BE89_RS16230 or WP_001345322.1 or BE89_RS00755 or BE89_RS17375 or WP_000737337.1 or BE89_RS23025) | -
Aldehyde Dehydrogenase (Acetaldehyde, NAD) | Acetaldehyde + H2O + NAD+ => Acetate + 2 H+ + NADH | cytosol | 1.2.1.3, 1.2.1.5 | WP_001075711.1 or WP_001429390.1 or WP_000115944.1 or WP_001429211.1 | -
Acetyl Coenzyme A Synthetase | Acetate + ATP + CoA => Acetyl-CoA + AMP + Diphosphate | cytosol | 6.2.1.1 | WP_000078239.1 or BE89_RS01960 | -
pyruvate dehydrogenase (dihydrolipoamide) reversible | S-Acetyldihydrolipoamide + CoA <=> Acetyl-CoA + dihydrolipoamide | cytosol | 2.3.1.12 | BE89_RS24185 | -
pyruvate dehydrogenase (dihydrolipoamide dehydrogenase) | dihydrolipoamide + NAD+ => H+ + lipoamide + NADH | cytosol | 1.8.1.4 | BE89_RS24180 or BE89_RS24180 or BE89_RS23150 | -
aldehyde dehydrogenase D glyceraldehyde NAD | D-Glyceraldehyde + H2O + NAD+ => D-glycerate + 2 H+ + NADH | cytosol | - | WP_001429211.1 or WP_000115944.1 or WP_001429390.1 or WP_001075711.1 | -
6-phospho-beta-glucosidase | 6-Phospho-beta-D-glucosyl-(1,4)-D-glucose + H2O => D-Glucose 6-phosphate + D-glucose | cytosol | 3.2.1.86 | (WP_001344773.1 or WP_000078722.1 or WP_000643236.1 or BE89_RS03950 or WP_000110313.1 or BE89_RS08190) or (WP_001344773.1 or WP_000078722.1 or WP_000643236.1 or BE89_RS03950 or BE89_RS08190 or WP_000110313.1) | -
aldose 1-epimerase (glucose), reversible | beta D-glucose <=> D-glucose | cytosol | 5.1.3.3 | (BE89_RS20870 or WP_001429378.1) or BE89_RS20855 | -
Hexokinase (D-Glucose:ATP) | ATP + D-glucose => ADP + D-Glucose 6-phosphate + H+ | cytosol | 2.7.1.1, 2.7.1.2 | BE89_RS10875 or WP_000170349.1 | -
Enolase | D-Glycerate 2-phosphate <=> H2O + Phosphoenolpyruvate | cytosol | 4.2.1.11 | 868179.3.3621_3.peg | -
Pyruvate Kinase | ADP + H+ + Phosphoenolpyruvate => ATP + Pyruvate | cytosol | 2.7.1.40 | 868179.3.2213_36.peg or 868179.3.2454_36.peg | -
L-Lactate Dehydrogenase | L-lactate + NAD+ <=> H+ + NADH + Pyruvate | cytosol | 1.1.1.27 | BE89_RS03395 or BE89_RS03395 | -
phosphoenolpyruvate synthase | ATP + H2O + Pyruvate => AMP + 2 H+ + Phosphoenolpyruvate + phosphate | cytosol | 2.7.9.2 | BE89_RS14940 or WP_000069363.1 | -
fructose-1-phosphate kinase | ATP + D-Fructose 1-phosphate => ADP + D-Fructose 1,6-bisphosphate + H+ | cytosol | 2.7.1.56 | (unknown gene and (WP_000091263.1 or BE89_RS12300)) or (WP_000053446.1 or BE89_RS20865) | -
Glucose-1-phosphatase, irreversible | D-Glucose 1-phosphate + H2O => D-glucose + phosphate | cytosol | - | BE89_RS19270 | -
glucose-1-phosphate adenylyltransferase | ATP + D-Glucose 1-phosphate + H+ => ADP alpha-D-glucoside(2-) + Diphosphate | cytosol | 2.7.7.27 | unknown gene and (BE89_RS05040 or WP_000253975.1) | -
ATPD-glucose 6-phosphotransferase | ATP + beta D-glucose => ADP + beta-D-glucose 6-phosphate + H+ | cytosol | 2.7.1.1 | BE89_RS10875 or WP_000170349.1 | -
3-Phospho-D-erythronate hydro-lyase | 3-Phospho-D-erythronate <=> H2O + Phosphoenol-4-deoxy-3-tetrulosonate | cytosol | - | WP_001255609.1 or BE89_RS11715 | -
Phosphofructokinase | ATP + D-Tagatose 6-phosphate => ADP + H+ + D-Tagatose 1,6-biphosphate | cytosol | 2.7.1.11 | ((WP_000091263.1 or BE89_RS12300) and unknown gene) or BE89_RS04490 or WP_001260335.1 or (BE89_RS20865 or WP_000053446.1) | -

Genes: BE89_RS03950, WP_000643236.1, BE89_RS08190, WP_000110313.1, WP_001344773.1, WP_000078722.1, BE89_RS09170, WP_000078239.1, BE89_RS01960, BE89_RS19430, WP_000775799.1, BE89_RS16800, BE89_RS16230, WP_001345322.1, BE89_RS23025, BE89_RS00755, BE89_RS17375, WP_000737337.1, WP_001345756.1, BE89_RS03300, WP_001075711.1, WP_001429390.1, WP_000115944.1, WP_001429211.1, BE89_RS12855, 868179.3.3621_3.peg, 868179.3.2771_4.peg, 868179.3.3795_5.peg, 868179.3.3805_10.peg, 868179.3.4564_10.peg, 868179.3.5360_8.peg, WP_000091263.1, BE89_RS12300, WP_000053446.1, BE89_RS20865, BE89_RS19270, BE89_RS18090, WP_000790012.1, BE89_RS20870, WP_001429378.1, BE89_RS20855, 868179.3.1873_11.peg, 868179.3.2370_11.peg, BE89_RS05040, WP_000253975.1, BE89_RS10875, WP_000170349.1, BE89_RS03395, BE89_RS24185, BE89_RS24180, BE89_RS23150, WP_001255609.1, BE89_RS11715, 868179.3.2318_23.peg, 868179.3.4574_22.peg, BE89_RS04490, WP_001260335.1, 868179.3.1502_27.peg, 868179.3.3796_30.peg, 868179.3.5568_33.peg, 868179.3.847_33.peg, BE89_RS21155, BE89_RS14940, WP_000069363.1, 868179.3.2213_36.peg, 868179.3.2454_36.peg, 868179.3.4570_45.peg